Fructose and mannose metabolism in an organism or community that the file does not name
Subsystem of bin44.fa_assembly.RAST.mdl (vicru93/Community-scale-metabolic-modelling-in-AD), a genome-scale metabolic model of an organism or community that the file does not name. It holds 8 reactions and 13 genes.
The model file names no subsystems; reactions are grouped by the subsystem or pathway that their identifiers have in BiGG, VMH, KEGG or MetaCyc, so a group may be only a fragment of its pathway.

1. ATP:D-fructose-1-phosphate 6-phosphotransferase, EC 2.7.1.56
   ATP + D-fructose-1-phosphate => ADP + H+ + D-fructose-1,6-bisphosphate  (cytosol)
   Genes: bin44.fa_assembly.RAST.CDS.774_mRNA and bin44.fa_assembly.RAST.CDS.774

2. D-Fructose 1-phosphate D-glyceraldehyde-3-phosphate-lyase, EC 4.1.2.13
   D-fructose-1-phosphate <=> Glycerone-phosphate + D-Glyceraldehyde  (cytosol)
   Genes: bin44.fa_assembly.RAST.CDS.1092 and bin44.fa_assembly.RAST.CDS.1092_mRNA

3. L-Rhamnulose-1-phosphate lactaldehyde-lyase, EC 4.1.2.19
   L-Rhamnulose 1-phosphate <=> Glycerone-phosphate + L-Lactaldehyde  (cytosol)
   Genes: bin44.fa_assembly.RAST.CDS.1744 and bin44.fa_assembly.RAST.CDS.1744_mRNA

4. L-Rhamnose ketol-isomerase, EC 5.3.1.14
   L-Rhamnose <=> L-Rhamnulose  (cytosol)
   Genes: bin44.fa_assembly.RAST.CDS.1745

5. ATP:L-rhamnulose 1-phosphotransferase, EC 2.7.1.5
   ATP + L-Rhamnulose => ADP + H+ + L-Rhamnulose 1-phosphate  (cytosol)
   Genes: bin44.fa_assembly.RAST.CDS.1746_mRNA and bin44.fa_assembly.RAST.CDS.1746

6. L-Rhamnose ketol-isomerase, EC 5.3.1.14
   beta-L-Rhamnose <=> L-Rhamnulose  (cytosol)
   Genes: bin44.fa_assembly.RAST.CDS.1745

7. L-Rhamnose ketol-isomerase, EC 5.3.1.14
   alpha-L-Rhamnose <=> L-Rhamnulose  (cytosol)
   Genes: bin44.fa_assembly.RAST.CDS.1745

8. D-Mannose 6-phosphate 1,6-phosphomutase, EC 5.4.2.8
   D-mannose-6-phosphate <=> D-Mannose1-phosphate  (cytosol)
   Genes: bin44.fa_assembly.RAST.CDS.152 and bin44.fa_assembly.RAST.CDS.152_mRNA and bin44.fa_assembly.RAST.CDS.1352 and bin44.fa_assembly.RAST.CDS.1352_mRNA